Transport, extracellular in an organism or community that the file does not name
Subsystem of SRR9205896.asm1 (Gibbons-Lab/2021_microbiome_course_data), a genome-scale metabolic model of an organism or community that the file does not name. It holds 43 reactions and 30 genes.
The model file names no subsystems; reactions are grouped by the subsystem or pathway that their identifiers have in BiGG, VMH, KEGG or MetaCyc, so a group may be only a fragment of its pathway.

1. L arabinitol transport via passive diffusion
   L Arabinitol [extracellular space] <-> L Arabinitol [cytosol]
   MetaNetX MNXR95190

2. Acetaldehyde reversible transport
   Acetaldehyde [extracellular space] <-> Acetaldehyde [cytosol]
   Genes: none (spontaneous)
   MetaNetX MNXR95212

3. Transport of N-Acetyl-L-Glutamate, Diffusion
   N-Acetyl-L-glutamate [cytosol] <-> N-Acetyl-L-glutamate [extracellular space]

4. L alanine reversible transport via proton symport
   L-Alanine [extracellular space] + H+ [extracellular space] -> L-Alanine [cytosol] + H+ [cytosol]
   Genes: k141_15_29
   Rhea 29443, 29444; MetaNetX MNXR95704

5. Alanine-Sodium symporter
   L-Alanine [extracellular space] + Sodium [extracellular space] -> L-Alanine [cytosol] + Sodium [cytosol]
   Genes: k141_103_139 or k141_15_29
   Rhea 29283, 29284; MetaNetX MNXR95692

6. L-asparagine transport in via sodium symport
   L-Asparagine [extracellular space] + Sodium [extracellular space] -> L-Asparagine [cytosol] + Sodium [cytosol]
   Genes: k141_103_139
   MetaNetX MNXR96057

7. Benzoate transport (diffusion)
   Benzoate [extracellular space] <-> Benzoate [cytosol]
   Genes: none (spontaneous)
   Rhea 32811, 32812; MetaNetX MNXR96370

8. CAATPS
   ATP [cytosol] + 2 Calcium [cytosol] + H2O [cytosol] -> ADP [cytosol] + 2 Calcium [extracellular space] + H+ [extracellular space] + Phosphate [cytosol]
   Genes: k141_35_26
   MetaNetX MNXR96438

9. CO2 transporter via diffusion
   CO2 [extracellular space] <-> CO2 [cytosol]
   Genes: none (spontaneous)
   MetaNetX MNXR96810

10. Deoxyribose transport via ABC system
   ATP [cytosol] + Deoxyribose [extracellular space] + H2O [cytosol] -> ADP [cytosol] + Deoxyribose [cytosol] + H+ [cytosol] + Phosphate [cytosol]
   Genes: k141_108_11
   MetaNetX MNXR97782

11. D lactate transport via proton symport
   H+ [extracellular space] + D-Lactate [extracellular space] -> H+ [cytosol] + D-Lactate [cytosol]
   Genes: k141_51_57
   MetaNetX MNXR97838

12. Iron  II  transport
   Fe2+ [extracellular space] -> Fe2+ [cytosol]
   Genes: k141_108_2 or k141_134_199 or k141_15_38 or k141_33_19
   Rhea 28486, 28487; MetaNetX MNXR99505

13. Glycoaldehydye reversible transport
   Glycolaldehyde [extracellular space] <-> Glycolaldehyde [cytosol]
   MetaNetX MNXR100061

14. D-glucose transport in via proton symport
   D-Glucose [extracellular space] + H+ [extracellular space] -> D-Glucose [cytosol] + H+ [cytosol]
   Genes: k141_103_115 or k141_146_6
   MetaNetX MNXR100238

15. Glyceraldehyde facilitated diffusion
   D-Glyceraldehyde [extracellular space] <-> D-Glyceraldehyde [cytosol]
   Genes: k141_110_165
   MetaNetX MNXR100311

16. Glycolate transport via diffusion
   Glycolate [extracellular space] <-> Glycolate [cytosol]
   Rhea 29447, 29448; MetaNetX MNXR100333

17. Glycolate transport via proton symport, reversible
   Glycolate [extracellular space] + H+ [extracellular space] -> Glycolate [cytosol] + H+ [cytosol]
   Genes: k141_51_57
   Rhea 29411, 29412; MetaNetX MNXR100334

18. Glycerol transport via channel
   Glycerol [cytosol] <-> Glycerol [extracellular space]
   Genes: k141_110_165
   Rhea 29675, 29676; MetaNetX MNXR100343

19. Glycine reversible transport via proton symport
   Glycine [extracellular space] + H+ [extracellular space] -> Glycine [cytosol] + H+ [cytosol]
   Genes: k141_15_29
   Rhea 28899, 28900; MetaNetX MNXR100368

20. Glycine transport via sodium symport
   Glycine [extracellular space] + Sodium [extracellular space] -> Glycine [cytosol] + Sodium [cytosol]
   Genes: k141_103_139
   MetaNetX MNXR100351

21. Guanine transport
   Guanine [extracellular space] <-> Guanine [cytosol]
   Genes: k141_93_102
   MetaNetX MNXR100465

22. H2O transport via diffusion
   H2O [extracellular space] <-> H2O [cytosol]
   Genes: k141_110_165 or k141_146_6 or k141_2_148 (can also be spontaneous)
   Rhea 29667, 29668; MetaNetX MNXR98641

23. Potassium reversible transport  via proton symport
   H+ [extracellular space] + Potassium [extracellular space] -> H+ [cytosol] + Potassium [cytosol]
   Genes: k141_139_3 or (k141_139_3 and k141_47_3)
   Rhea 28490, 28491; MetaNetX MNXR100951

24. Lactose transport via proton symport
   H+ [extracellular space] + Lactose [extracellular space] -> H+ [cytosol] + Lactose [cytosol]
   Rhea 28867, 28868; MetaNetX MNXR101025

25. L lactate reversible transport via proton symport
   H+ [extracellular space] + L-Lactate [extracellular space] -> H+ [cytosol] + L-Lactate [cytosol]
   Genes: k141_51_57
   Rhea 29415, 29416; MetaNetX MNXR101277

26. D mannose transport in via proton symport
   H+ [extracellular space] + D-Mannose [extracellular space] -> H+ [cytosol] + D-Mannose [cytosol]
   Genes: k141_103_104 or k141_129_66
   MetaNetX MNXR101403

27. Sodium transport (uniport)
   Sodium [extracellular space] -> Sodium [cytosol]
   Genes: k141_146_6 or k141_34_58
   Rhea 34963, 34964; MetaNetX MNXR101804

28. Sodium proton antiporter  HNA is 11
   H+ [extracellular space] + Sodium [cytosol] -> H+ [cytosol] + Sodium [extracellular space]
   Genes: k141_110_107 or k141_115_33 or k141_116_52 or k141_124_7
   Rhea 29419, 29420; MetaNetX MNXR101803

29. Ammonia reversible transport
   Ammonium [extracellular space] <-> Ammonium [cytosol]
   Genes: k141_47_8
   Rhea 28747, 28748; MetaNetX MNXR101950

30. NO transport (diffusion)
   Nitric oxide [extracellular space] <-> Nitric oxide [cytosol]
   MetaNetX MNXR101998

31. Octadecenoate  n C181  transport in via uniport
   Octadecenoate (n-C18:1) [extracellular space] <-> Octadecenoate (n-C18:1) [cytosol]
   Rhea 33655, 33656; MetaNetX MNXR99110

32. Phenylacetaldehyde transport  extracellular
   Phenylacetaldehyde [cytosol] <-> Phenylacetaldehyde [extracellular space]
   MetaNetX MNXR102312

33. Heme transport
   Protoheme [extracellular space] <-> Protoheme [cytosol]
   MetaNetX MNXR102625

34. Phosphate reversible transport via symport
   H+ [extracellular space] + Phosphate [extracellular space] -> H+ [cytosol] + Phosphate [cytosol]
   Genes: k141_139_34 or k141_145_9
   Rhea 29939, 29940; MetaNetX MNXR102872

35. L proline reversible transport via proton symport
   H+ [extracellular space] + L-Proline [extracellular space] -> H+ [cytosol] + L-Proline [cytosol]
   Genes: k141_110_82
   Rhea 28963, 28964; MetaNetX MNXR103211

36. Na+/Proline-L symporter
   Sodium [extracellular space] + L-Proline [extracellular space] -> Sodium [cytosol] + L-Proline [cytosol]
   Genes: k141_34_58
   Rhea 28967, 28968; MetaNetX MNXR103197

37. Putrescine/ornithine antiporter
   Ornithine [cytosol] + Putrescine [extracellular space] <-> Ornithine [extracellular space] + Putrescine [cytosol]
   Rhea 28827, 28828; MetaNetX MNXR103336

38. Spermidine transport in via proton antiport
   H+ [extracellular space] + Spermidine [cytosol] -> H+ [cytosol] + Spermidine [extracellular space]
   Rhea 28735, 28736; MetaNetX MNXR104497

39. Succinate transport via proton symport
   H+ [extracellular space] + Succinate [extracellular space] -> H+ [cytosol] + Succinate [cytosol]
   Genes: k141_137_7
   MetaNetX MNXR104622

40. Thymine reversible transport via facilated diffusion
   Thymine [extracellular space] <-> Thymine [cytosol]
   Genes: k141_93_102
   MetaNetX MNXR104853

41. Uracil transport via facilated diffusion
   Uracil [extracellular space] <-> Uracil [cytosol]
   Genes: k141_70_121 or k141_93_102
   Rhea 27318, 27319; MetaNetX MNXR105147

42. Urea transport via facilitate diffusion
   Urea [extracellular space] <-> Urea [cytosol]
   Genes: k141_110_165 or k141_146_6 or k141_34_58
   Rhea 32799, 32800; MetaNetX MNXR105156

43. D xylose reversible transport
   D-Xylose [extracellular space] <-> D-Xylose [cytosol]
   Genes: k141_148_237
   MetaNetX MNXR105270

Genes: k141_15_29, k141_103_139, k141_35_26, k141_108_11, k141_51_57, k141_108_2, k141_134_199, k141_15_38, k141_33_19, k141_103_115, k141_146_6, k141_110_165, k141_93_102, k141_2_148, k141_139_3, k141_47_3, k141_103_104, k141_129_66, k141_34_58, k141_110_107, k141_115_33, k141_116_52, k141_124_7, k141_47_8, k141_139_34, k141_145_9, k141_110_82, k141_137_7, k141_70_121, k141_148_237